halo_keggmodel_30 (Halo-GEM): Histidine metabolism
Organism: an organism that the file does not name
17 reactions and 17 genes.

1. 1-(5-phospho-D-ribosyl)-ATP:diphosphate phospho-alpha-D-ribosyl-transferase, EC 2.4.2.17
   Diphosphate + 1-(5-Phospho-D-ribosyl)-ATP ⇌ ATP + 5-Phospho-alpha-D-ribose 1-diphosphate  (system)
   Genes: g0382 or g0426
   Note: Included by getKEGGModelFromOrganism (using HMMs)

2. 4-imidazolone-5-propanoate amidohydrolase, EC 3.5.2.7
   H2O + 4-Imidazolone-5-propanoate ⇌ N-Formimino-L-glutamate  (system)
   Genes: g0494
   Note: Included by getKEGGModelFromOrganism (using HMMs)

3. N-Formimino-L-glutamate formiminohydrolase, EC 3.5.3.8
   H2O + N-Formimino-L-glutamate ⇌ L-Glutamate + Formamide  (system)
   Genes: g0495
   Note: Included by getKEGGModelFromOrganism (using HMMs)

4. 5-Amino-2-oxopentanoate:2-oxoglutarate aminotransferase, EC 2.6.1.9
   2-Oxoglutarate + L-Histidinol phosphate ⇌ L-Glutamate + 3-(Imidazol-4-yl)-2-oxopropyl phosphate  (system)
   Genes: g1277 or g2636
   Note: Included by getKEGGModelFromOrganism (using HMMs)

5. Imidazole-glycerol-3-phosphate synthase, EC 2.4.2.-, 4.1.3.-
   L-Glutamine + N-(5'-Phospho-D-1'-ribulosylformimino)-5-amino-1-(5''-phospho-D-ribosyl)-4-imidazolecarboxamide ⇌ L-Glutamate + D-erythro-1-(Imidazol-4-yl)glycerol 3-phosphate + 1-(5'-Phosphoribosyl)-5-amino-4-imidazolecarboxamide  (system)
   Genes: g1268 or g1266
   Note: Included by getKEGGModelFromOrganism (using HMMs)

6. D-erythro-1-(Imidazol-4-yl)glycerol 3-phosphate hydro-lyase, EC 4.2.1.19
   D-erythro-1-(Imidazol-4-yl)glycerol 3-phosphate ⇌ H2O + 3-(Imidazol-4-yl)-2-oxopropyl phosphate  (system)
   Genes: g1265
   Note: Included by getKEGGModelFromOrganism (using HMMs)

7. 4,5-Dihydro-4-oxo-5-imidazolepropanoate hydro-lyase, EC 4.2.1.49
   4-Imidazolone-5-propanoate ⇌ H2O + Urocanate  (system)
   Genes: g0496
   Note: Included by getKEGGModelFromOrganism (using HMMs)

8. L-histidine ammonia-lyase (urocanate-forming), EC 4.3.1.3
   L-Histidine ⇌ Ammonia + Urocanate  (system)
   Genes: g0497
   Note: Included by getKEGGModelFromOrganism (using HMMs)

9. L-histidinol-phosphate phosphohydrolase, EC 3.1.3.15
   H2O + L-Histidinol phosphate ⇌ Orthophosphate + L-Histidinol  (system)
   Genes: g1265
   Note: Included by getKEGGModelFromOrganism (using HMMs)

10. L-Histidinol:NAD+ oxidoreductase, EC 1.1.1.23
   NAD+ + L-Histidinol ⇌ NADH + H+ + L-Histidinal  (system)
   Genes: g0381
   Note: Included by getKEGGModelFromOrganism (using HMMs)

11. L-histidinal:NAD+ oxidoreductase, EC 1.1.1.23
   H2O + NAD+ + L-Histidinal ⇌ NADH + H+ + L-Histidine  (system)
   Genes: g0381
   Note: Included by getKEGGModelFromOrganism (using HMMs)

12. Phosphoribosyl-ATP pyrophosphohydrolase, EC 3.6.1.31
   H2O + 1-(5-Phospho-D-ribosyl)-ATP ⇌ Diphosphate + Phosphoribosyl-AMP  (system)
   Genes: g3860 or g1196
   Note: Included by getKEGGModelFromOrganism (using HMMs)

13. 1-(5-phospho-D-ribosyl)-AMP 1,6-hydrolase, EC 3.5.4.19
   H2O + Phosphoribosyl-AMP ⇌ 5-(5-Phospho-D-ribosylaminoformimino)-1-(5-phosphoribosyl)-imidazole-4-carboxamide  (system)
   Genes: g3860
   Note: Included by getKEGGModelFromOrganism (using HMMs)

14. N-(5'-phospho-D-ribosylformimino)-5-amino-1- (5''-phospho-D-ribosyl)-4-imidazolecarboxamide ketol-isomerase;, EC 5.3.1.16
   5-(5-Phospho-D-ribosylaminoformimino)-1-(5-phosphoribosyl)-imidazole-4-carboxamide ⇌ N-(5'-Phospho-D-1'-ribulosylformimino)-5-amino-1-(5''-phospho-D-ribosyl)-4-imidazolecarboxamide  (system)
   Genes: g1267
   Note: Included by getKEGGModelFromOrganism (using HMMs)

15. Imidazole acetaldehyde:NAD+ oxidoreductase, EC 1.2.1.3
   H2O + NAD+ + Imidazole-4-acetaldehyde → NADH + H+ + Imidazole-4-acetate  (system)
   Genes: g1006
   Note: Included by getKEGGModelFromOrganism (using HMMs)

16. 3-Methylimidazole acetaldehyde:NAD+ oxidoreductase, EC 1.2.1.5
   H2O + NAD+ + Methylimidazole acetaldehyde → NADH + H+ + Methylimidazoleacetic acid  (system)
   Genes: g1006
   Note: Included by getKEGGModelFromOrganism (using HMMs)

17. hercynine,gamma-L-glutamyl-L-cysteine:oxygen oxidoreductase [gamma-L-glutamyl-S-(hercyn-2-yl)-L-cysteine S-oxide-forming], EC 1.14.99.50
   Oxygen + gamma-L-Glutamyl-L-cysteine + Hercynine → H2O + gamma-L-Glutamyl-S-(hercyn-2-yl)-L-cysteine S-oxide  (system)
   Genes: g1617
   Note: Included by getKEGGModelFromOrganism (using HMMs)